Generated by homology with MetaCyc database (JunGeng/Microbiota-D3), a genome-scale metabolic model of Odoribacter splanchnicus DSM 20712: subsystems with one or two reactions (part 3 of 5)

ethylene biosynthesis II (microbes)
- L-glutamate-5-semialdehyde + NAD+ + H2O -> L-glutamate + NADH + 2 H+ in the system. 1-pyrroline-5-carboxylate dehydrogenase;Delta1-pyrroline-5-carboxylate dehydrogenase;L-glutamate gamma-semialdehyde dehydrogenase (EC 1.2.1.88), encoded by pruA [WP_013612156.1].

cardiolipin biosynthesis I
- 2 L-1-PHOSPHATIDYL-GLYCEROL -> CARDIOLIPIN + glycerol in the system. cardiolipin synthase, encoded by cls [WP_013613451.1].

ethylene glycol biosynthesis (engineered)
- glycolaldehyde + NADPH + H+ -> ethylene glycol + NADP+ in the system. glycolaldehyde reductase (EC 1.1.1.2), encoded by CKW01_RS13570 [WP_013612838.1].

lactose degradation III
- LACT + H2O -> beta-D-galactopyranose + D-Glucose in the system. lactose beta-galactosidase;lactose galactohydrolase;lactase (EC 3.2.1.108), encoded by CKW01_RS15675 [WP_013613240.1].

3-dehydroquinate biosynthesis II (archaea)
- ATP + L-aspartate -> ADP + L-aspartyl-4-phosphate in the system. aspartate kinase;aspartokinase (EC 2.7.2.4), encoded by CKW01_RS12655 [WP_013612659.1] or CKW01_RS17980 [WP_013613659.1].
- L-aspartate 4-semialdehyde + NADP+ + phosphate <-> L-aspartyl-4-phosphate + NADPH + H+ in the system. aspartate semialdehyde dehydrogenase;aspartate-beta-semialdehyde dehydrogenase;aspartate-semialdehyde dehydrogenase (EC 1.2.1.11), encoded by CKW01_RS14595 [WP_013613034.1].

L-homoserine biosynthesis
- ATP + L-aspartate -> ADP + L-aspartyl-4-phosphate in the system. aspartate kinase;aspartokinase (EC 2.7.2.4), encoded by CKW01_RS12655 [WP_013612659.1] or CKW01_RS17980 [WP_013613659.1].
- L-aspartate 4-semialdehyde + NADP+ + phosphate <-> L-aspartyl-4-phosphate + NADPH + H+ in the system. aspartate semialdehyde dehydrogenase;aspartate-beta-semialdehyde dehydrogenase;aspartate-semialdehyde dehydrogenase (EC 1.2.1.11), encoded by CKW01_RS14595 [WP_013613034.1].

ectoine biosynthesis
- ATP + L-aspartate -> ADP + L-aspartyl-4-phosphate in the system. aspartate kinase;aspartokinase (EC 2.7.2.4), encoded by CKW01_RS12655 [WP_013612659.1] or CKW01_RS17980 [WP_013613659.1].
- L-aspartate 4-semialdehyde + NADP+ + phosphate <-> L-aspartyl-4-phosphate + NADPH + H+ in the system. aspartate semialdehyde dehydrogenase;aspartate-beta-semialdehyde dehydrogenase;aspartate-semialdehyde dehydrogenase (EC 1.2.1.11), encoded by CKW01_RS14595 [WP_013613034.1].

grixazone biosynthesis
- ATP + L-aspartate -> ADP + L-aspartyl-4-phosphate in the system. aspartate kinase;aspartokinase (EC 2.7.2.4), encoded by CKW01_RS12655 [WP_013612659.1] or CKW01_RS17980 [WP_013613659.1].
- L-aspartate 4-semialdehyde + NADP+ + phosphate <-> L-aspartyl-4-phosphate + NADPH + H+ in the system. aspartate semialdehyde dehydrogenase;aspartate-beta-semialdehyde dehydrogenase;aspartate-semialdehyde dehydrogenase (EC 1.2.1.11), encoded by CKW01_RS14595 [WP_013613034.1].

norspermidine biosynthesis
- ATP + L-aspartate -> ADP + L-aspartyl-4-phosphate in the system. aspartate kinase;aspartokinase (EC 2.7.2.4), encoded by CKW01_RS12655 [WP_013612659.1] or CKW01_RS17980 [WP_013613659.1].
- L-aspartate 4-semialdehyde + NADP+ + phosphate <-> L-aspartyl-4-phosphate + NADPH + H+ in the system. aspartate semialdehyde dehydrogenase;aspartate-beta-semialdehyde dehydrogenase;aspartate-semialdehyde dehydrogenase (EC 1.2.1.11), encoded by CKW01_RS14595 [WP_013613034.1].

L-glutamate degradation II
- L-aspartate <-> ammonium + fumarate in the system. aspartate ammonia-lyase (EC 4.3.1.1), encoded by WP_041556657.1.
- 2-oxoglutarate + L-aspartate <-> L-glutamate + oxaloacetate in the system. aspartate aminotransferase;aspartate transaminase (EC 2.6.1.1), encoded by CKW01_RS02535 [WP_013610842.1].

L-asparagine degradation I
- L-asparagine + H2O -> ammonium + L-aspartate in the system. L-asparaginase (EC 3.5.1.38, 3.5.1.1), encoded by ansB [WP_013610987.1] or CKW01_RS14375 [WP_118102553.1].

L-asparagine degradation III (mammalian)
- L-asparagine + H2O -> ammonium + L-aspartate in the system. L-asparaginase (EC 3.5.1.38, 3.5.1.1), encoded by ansB [WP_013610987.1] or CKW01_RS14375 [WP_118102553.1].
- 2-oxoglutarate + L-aspartate <-> L-glutamate + oxaloacetate in the system. aspartate aminotransferase;aspartate transaminase (EC 2.6.1.1), encoded by CKW01_RS02535 [WP_013610842.1].

superpathway of L-aspartate and L-asparagine biosynthesis
- L-asparagine + H2O -> ammonium + L-aspartate in the system. L-asparaginase (EC 3.5.1.38, 3.5.1.1), encoded by ansB [WP_013610987.1] or CKW01_RS14375 [WP_118102553.1].

L-asparagine biosynthesis II
- ammonium + ATP + L-aspartate -> AMP + L-asparagine + diphosphate + H+ in the system. L-aspartate:ammonia ligase (AMP-forming);asparagine synthetase (EC 6.3.1.1), encoded by asnA [WP_013612360.1].

nitric oxide biosynthesis II (mammals)
- ATP + L-aspartate + L-citrulline -> AMP + L-arginino-succinate + diphosphate + H+ in the system. arginosuccinate synthetase;argininosuccinate synthase (EC 6.3.4.5), encoded by CKW01_RS14285 [WP_013612978.1].
- L-arginino-succinate <-> L-arginine + fumarate in the system. argininosuccinate lyase;argininosuccinase (EC 4.3.2.1), encoded by argH [WP_013612983.1].

L-arginine degradation III (arginine decarboxylase/agmatinase pathway)
- L-arginine + H+ <-> agmatine + CO2 in the system. arginine decarboxylase;arginine decarboxylase, degradative;pyruvoyl-dependent arginine decarboxylase;arginine decarboxylase, biosynthetic (EC 4.1.1.19), encoded by speA [WP_013612757.1].

L-arginine degradation IV (arginine decarboxylase/agmatine deiminase pathway)
- L-arginine + H+ <-> agmatine + CO2 in the system. arginine decarboxylase;arginine decarboxylase, degradative;pyruvoyl-dependent arginine decarboxylase;arginine decarboxylase, biosynthetic (EC 4.1.1.19), encoded by speA [WP_013612757.1].

arginine dependent acid resistance
- L-arginine + H+ <-> agmatine + CO2 in the system. arginine decarboxylase;arginine decarboxylase, degradative;pyruvoyl-dependent arginine decarboxylase;arginine decarboxylase, biosynthetic (EC 4.1.1.19), encoded by speA [WP_013612757.1].

putrescine biosynthesis I
- L-arginine + H+ <-> agmatine + CO2 in the system. arginine decarboxylase;arginine decarboxylase, degradative;pyruvoyl-dependent arginine decarboxylase;arginine decarboxylase, biosynthetic (EC 4.1.1.19), encoded by speA [WP_013612757.1].

putrescine biosynthesis II
- L-arginine + H+ <-> agmatine + CO2 in the system. arginine decarboxylase;arginine decarboxylase, degradative;pyruvoyl-dependent arginine decarboxylase;arginine decarboxylase, biosynthetic (EC 4.1.1.19), encoded by speA [WP_013612757.1].

putrescine biosynthesis IV
- L-arginine + H+ <-> agmatine + CO2 in the system. arginine decarboxylase;arginine decarboxylase, degradative;pyruvoyl-dependent arginine decarboxylase;arginine decarboxylase, biosynthetic (EC 4.1.1.19), encoded by speA [WP_013612757.1].

spermidine biosynthesis III
- L-arginine + H+ <-> agmatine + CO2 in the system. arginine decarboxylase;arginine decarboxylase, degradative;pyruvoyl-dependent arginine decarboxylase;arginine decarboxylase, biosynthetic (EC 4.1.1.19), encoded by speA [WP_013612757.1].
- N1-(3-aminopropyl)agmatine + H2O -> spermidine + urea in the system. N1-aminopropylagmatine ureohydrolase (EC 3.5.3.24), encoded by speB [WP_013612741.1]. PMID 20675472, 15983049.

4-hydroxy-2(1H)-quinolone biosynthesis
- chorismate + L-glutamine <-> anthranilate + L-glutamate + H+ + pyruvate in the system. anthranilate synthase (EC 4.1.3.27), encoded by trpD [WP_013611131.1] or CKW01_RS04150 [WP_013611132.1] or CKW01_RS04155 [WP_013611133.1] or CKW01_RS02900 [WP_041557156.1].

acridone alkaloid biosynthesis
- chorismate + L-glutamine <-> anthranilate + L-glutamate + H+ + pyruvate in the system. anthranilate synthase (EC 4.1.3.27), encoded by trpD [WP_013611131.1] or CKW01_RS04150 [WP_013611132.1] or CKW01_RS04155 [WP_013611133.1] or CKW01_RS02900 [WP_041557156.1].

superpathway of dTDP-glucose-derived O-antigen building blocks biosynthesis
- dTDP-4-dehydro-beta-L-rhamnose + NADH + H+ -> dTDP-L-pneumose + NAD+ in the system. dTDP-6-deoxy-L-talose 4-dehydrogenase (EC 1.1.1.339), encoded by rfbD [WP_013611229.1].

adenosine nucleotides degradation III
- AMP + H2O -> adenine + ribose-5-phosphate in the system. AMP nucleosidase (EC 3.2.2.4), encoded by CKW01_RS18200 [WP_013613702.1].

trehalose degradation VI (periplasmic)
- alpha-D-glucopyranose <-> beta-D-glucopyranose in the system. aldose 1-epimerase (EC 5.1.3.3), encoded by CKW01_RS10625 [WP_013612282.1].

L-alanine degradation IV
- L-alanine + NAD+ + H2O -> ammonium + NADH + H+ + pyruvate in the system. alanine dehydrogenase;L-alanine dehydrogenase (EC 1.4.1.1), encoded by CKW01_RS03895 [WP_013611101.1].

L-alanine biosynthesis II
- 2-oxoglutarate + L-alanine <-> L-glutamate + pyruvate in the system. alanine aminotransferase;alanine:2-oxoglutarate aminotransferase;alanine transaminase;glutamatemdashpyruvate aminotransferase;L-alanine:2-oxoglutarate aminotransferase (EC 2.6.1.2), encoded by CKW01_RS13780 [WP_013612878.1] or CKW01_RS16710 [WP_013613432.1].

L-alanine degradation III
- 2-oxoglutarate + L-alanine <-> L-glutamate + pyruvate in the system. alanine aminotransferase;alanine:2-oxoglutarate aminotransferase;alanine transaminase;glutamatemdashpyruvate aminotransferase;L-alanine:2-oxoglutarate aminotransferase (EC 2.6.1.2), encoded by CKW01_RS13780 [WP_013612878.1] or CKW01_RS16710 [WP_013613432.1].

L-threonine degradation II
- acetyl-CoA + glycine <-> L-2-amino-3-oxobutanoate + CoA in the system. 2-amino-3-ketobutyrate CoA ligase;2-amino-3-ketobutyrate coenzyme A ligase (EC 2.3.1.29), encoded by kbl [WP_013613598.1].

ubiquinol-10 biosynthesis (eukaryotic)
- all trans-decaprenyl-2-methoxy-6-1,4-benzoquinol + S-Adenosyl-L-methionine -> S-adenosyl-L-homocysteine + 6-methoxy-3-methyl-2-all-trans-decaprenyl-1,4-benzoquinol + H+ in the system. ubiquinone biosynthesis methyltransferase;6-decaprenyl-2-methoxy-1,4-benzoquinol methylase (EC 2.1.1.201), encoded by ubiE [WP_022159623.1].

ubiquinol-10 biosynthesis (prokaryotic)
- all trans-decaprenyl-2-methoxy-6-1,4-benzoquinol + S-Adenosyl-L-methionine -> S-adenosyl-L-homocysteine + 6-methoxy-3-methyl-2-all-trans-decaprenyl-1,4-benzoquinol + H+ in the system. ubiquinone biosynthesis methyltransferase;6-decaprenyl-2-methoxy-1,4-benzoquinol methylase (EC 2.1.1.201), encoded by ubiE [WP_022159623.1].

sulfate activation for sulfonation
- ATP + H+ + sulfate <-> adenosine 5'-phosphosulfate + diphosphate in the system. sulfate adenylyltransferase;ATP sulfurylase (EC 2.7.7.4), encoded by cysD [WP_013610888.1] or WP_095074642.1.
- adenosine 5'-phosphosulfate + ATP <-> ADP + 3'-phosphoadenylyl-sulfate + H+ in the system. adenylylsulfate kinase;APS kinase;adenylyl-sulfate kinase (EC 2.7.1.25), encoded by cysC [WP_013610889.1].

L-cysteine biosynthesis VI (from L-methionine)
- S-adenosyl-L-homocysteine + H2O -> adenine + S-ribosyl-L-homocysteine in the system. S-adenosylhomocysteine nucleosidase (EC 3.2.2.9), encoded by CKW01_RS00700 [WP_013610503.1].
- S-ribosyl-L-homocysteine -> autoinducer 2 + L-homocysteine in the system. S-ribosylhomocysteine lyase (EC 4.4.1.21), encoded by CKW01_RS00705 [WP_013610504.1].

S-adenosyl-L-methionine cycle I
- S-adenosyl-L-homocysteine + H2O -> adenine + S-ribosyl-L-homocysteine in the system. S-adenosylhomocysteine nucleosidase (EC 3.2.2.9), encoded by CKW01_RS00700 [WP_013610503.1].
- S-ribosyl-L-homocysteine -> autoinducer 2 + L-homocysteine in the system. S-ribosylhomocysteine lyase (EC 4.4.1.21), encoded by CKW01_RS00705 [WP_013610504.1].

autoinducer AI-2 biosynthesis I
- S-adenosyl-L-homocysteine + H2O -> adenine + S-ribosyl-L-homocysteine in the system. S-adenosylhomocysteine nucleosidase (EC 3.2.2.9), encoded by CKW01_RS00700 [WP_013610503.1].
- S-ribosyl-L-homocysteine -> autoinducer 2 + L-homocysteine in the system. S-ribosylhomocysteine lyase (EC 4.4.1.21), encoded by CKW01_RS00705 [WP_013610504.1].

autoinducer AI-2 biosynthesis II (Vibrio)
- S-adenosyl-L-homocysteine + H2O -> adenine + S-ribosyl-L-homocysteine in the system. S-adenosylhomocysteine nucleosidase (EC 3.2.2.9), encoded by CKW01_RS00700 [WP_013610503.1].
- S-ribosyl-L-homocysteine -> autoinducer 2 + L-homocysteine in the system. S-ribosylhomocysteine lyase (EC 4.4.1.21), encoded by CKW01_RS00705 [WP_013610504.1].

adenine salvage
- adenine + H+ + H2O -> ammonium + hypoxanthine in the system. adenine deaminase (EC 3.5.4.2), encoded by ade [WP_013612902.1].

fatty acid beta-oxidation (peroxisome, yeast)
- ATP + CoA + CPD66-39 -> AMP + diphosphate + Saturated-Fatty-Acyl-CoA in the system. fatty acid:CoA ligase (AMP-forming);Long-chain-fatty-acid--CoA ligase 5;fatty acid-CoA ligase;Long-chain-fatty-acid--CoA ligase ACSBG1;short chain acyl-CoA synthetase;Long-chain-fatty-acid--CoA ligase 6;fatty acyl-CoA synthetase;Long-chain-fatty-acid--CoA ligase 3;2,3,4-saturated fatty acyl-CoA ligase;long-chain acyl-CoA synthetase;Long-chain-fatty-acid--CoA ligase ACSBG2;Long-chain-fatty-acid--CoA ligase 4 (EC 6.2.1.3), encoded by CKW01_RS04960 [WP_013611283.1] or CKW01_RS06585 [WP_013611566.1] or CKW01_RS06590 [WP_013611567.1].

fatty acid beta-oxidation I
- ATP + CoA + CPD66-39 -> AMP + diphosphate + Saturated-Fatty-Acyl-CoA in the system. fatty acid:CoA ligase (AMP-forming);Long-chain-fatty-acid--CoA ligase 5;fatty acid-CoA ligase;Long-chain-fatty-acid--CoA ligase ACSBG1;short chain acyl-CoA synthetase;Long-chain-fatty-acid--CoA ligase 6;fatty acyl-CoA synthetase;Long-chain-fatty-acid--CoA ligase 3;2,3,4-saturated fatty acyl-CoA ligase;long-chain acyl-CoA synthetase;Long-chain-fatty-acid--CoA ligase ACSBG2;Long-chain-fatty-acid--CoA ligase 4 (EC 6.2.1.3), encoded by CKW01_RS04960 [WP_013611283.1] or CKW01_RS06585 [WP_013611566.1] or CKW01_RS06590 [WP_013611567.1].

fatty acid beta-oxidation II (peroxisome)
- ATP + CoA + CPD66-39 -> AMP + diphosphate + Saturated-Fatty-Acyl-CoA in the system. fatty acid:CoA ligase (AMP-forming);Long-chain-fatty-acid--CoA ligase 5;fatty acid-CoA ligase;Long-chain-fatty-acid--CoA ligase ACSBG1;short chain acyl-CoA synthetase;Long-chain-fatty-acid--CoA ligase 6;fatty acyl-CoA synthetase;Long-chain-fatty-acid--CoA ligase 3;2,3,4-saturated fatty acyl-CoA ligase;long-chain acyl-CoA synthetase;Long-chain-fatty-acid--CoA ligase ACSBG2;Long-chain-fatty-acid--CoA ligase 4 (EC 6.2.1.3), encoded by CKW01_RS04960 [WP_013611283.1] or CKW01_RS06585 [WP_013611566.1] or CKW01_RS06590 [WP_013611567.1].

fatty acid beta-oxidation VI (peroxisome)
- ATP + CoA + CPD66-39 -> AMP + diphosphate + Saturated-Fatty-Acyl-CoA in the system. fatty acid:CoA ligase (AMP-forming);Long-chain-fatty-acid--CoA ligase 5;fatty acid-CoA ligase;Long-chain-fatty-acid--CoA ligase ACSBG1;short chain acyl-CoA synthetase;Long-chain-fatty-acid--CoA ligase 6;fatty acyl-CoA synthetase;Long-chain-fatty-acid--CoA ligase 3;2,3,4-saturated fatty acyl-CoA ligase;long-chain acyl-CoA synthetase;Long-chain-fatty-acid--CoA ligase ACSBG2;Long-chain-fatty-acid--CoA ligase 4 (EC 6.2.1.3), encoded by CKW01_RS04960 [WP_013611283.1] or CKW01_RS06585 [WP_013611566.1] or CKW01_RS06590 [WP_013611567.1].

acyl carrier protein activation
- Myosin light chain + CoA -> adenosine 3',5'-bisphosphate + ACP + H+ in the system. holo-[acyl-carrier-protein] synthase;4'-phosphopantetheinyl transferase;holo-[acyl carrier protein] synthase;CoA:apo-[acyl-carrier protein]-pantetheinephosphotransferase (EC 2.7.8.7), encoded by CKW01_RS14590 [WP_147347633.1].

acyl carrier protein metabolism
- Myosin light chain + CoA -> adenosine 3',5'-bisphosphate + ACP + H+ in the system. holo-[acyl-carrier-protein] synthase;4'-phosphopantetheinyl transferase;holo-[acyl carrier protein] synthase;CoA:apo-[acyl-carrier protein]-pantetheinephosphotransferase (EC 2.7.8.7), encoded by CKW01_RS14590 [WP_147347633.1].

pyruvate fermentation to (R)-acetoin I
- H+ + 2 pyruvate -> (S)-2-acetolactate + CO2 in the system. pyruvate:pyruvate acetaldehydetransferase (decarboxylating);alpha-acetolactate synthase;(S)-2-acetolactate synthase (EC 2.2.1.6), encoded by ilvB [WP_013613070.1].

pyruvate fermentation to (R)-acetoin II
- H+ + 2 pyruvate -> (S)-2-acetolactate + CO2 in the system. pyruvate:pyruvate acetaldehydetransferase (decarboxylating);alpha-acetolactate synthase;(S)-2-acetolactate synthase (EC 2.2.1.6), encoded by ilvB [WP_013613070.1].

pyruvate fermentation to (S)-acetoin
- H+ + 2 pyruvate -> (S)-2-acetolactate + CO2 in the system. pyruvate:pyruvate acetaldehydetransferase (decarboxylating);alpha-acetolactate synthase;(S)-2-acetolactate synthase (EC 2.2.1.6), encoded by ilvB [WP_013613070.1].

acetoacetate degradation (to acetyl CoA)
- acetoacetate + acetyl-CoA <-> acetate + acetoacetyl-CoA in the system. acetoacetyl-CoA transferase;acetate-acetoacetate CoA-transferase (EC 2.8.3.9), encoded by CKW01_RS16120 [WP_013613316.1] or CKW01_RS16165 [WP_013613325.1].

isopropanol biosynthesis (engineered)
- acetoacetyl-CoA + H2O -> acetoacetate + CoA + H+ in the system. acetoacetyl-CoA transferase (EC 3.1.2.11), encoded by CKW01_RS16165 [WP_013613325.1].
- CoA + 2 Oxidized-ferredoxins + pyruvate <-> acetyl-CoA + CO2 + H+ + 2 Reduced-ferredoxins in the system. pyruvate synthase;pyruvate:ferredoxin oxidoreductase;pyruvate ferredoxin oxidoreductase;pyruvate-ferredoxin oxidoreductase (EC 1.2.7.1), encoded by nifJ [WP_013610534.1].

acetate and ATP formation from acetyl-CoA I
- acetate + ATP <-> acetyl phosphate + ADP in the system. acetate kinase (EC 2.7.2.1), encoded by CKW01_RS03320 [WP_013610990.1].
- acetyl-CoA + phosphate <-> acetyl phosphate + CoA in the system. phosphate acetyltransferase;phosphotransacetylase (EC 2.3.1.8), encoded by pta [WP_013610991.1].

acetylene degradation
- acetate + ATP <-> acetyl phosphate + ADP in the system. acetate kinase (EC 2.7.2.1), encoded by CKW01_RS03320 [WP_013610990.1].
- acetyl-CoA + phosphate <-> acetyl phosphate + CoA in the system. phosphate acetyltransferase;phosphotransacetylase (EC 2.3.1.8), encoded by pta [WP_013610991.1].

ethanolamine utilization
- acetate + ATP <-> acetyl phosphate + ADP in the system. acetate kinase (EC 2.7.2.1), encoded by CKW01_RS03320 [WP_013610990.1].
- acetyl-CoA + phosphate <-> acetyl phosphate + CoA in the system. phosphate acetyltransferase;phosphotransacetylase (EC 2.3.1.8), encoded by pta [WP_013610991.1].

glycine degradation (Stickland reaction)
- acetate + ATP <-> acetyl phosphate + ADP in the system. acetate kinase (EC 2.7.2.1), encoded by CKW01_RS03320 [WP_013610990.1].

methanogenesis from acetate
- acetate + ATP <-> acetyl phosphate + ADP in the system. acetate kinase (EC 2.7.2.1), encoded by CKW01_RS03320 [WP_013610990.1].
- acetyl-CoA + phosphate <-> acetyl phosphate + CoA in the system. phosphate acetyltransferase;phosphotransacetylase (EC 2.3.1.8), encoded by pta [WP_013610991.1].

purine nucleobases degradation I (anaerobic)
- acetate + ATP <-> acetyl phosphate + ADP in the system. acetate kinase (EC 2.7.2.1), encoded by CKW01_RS03320 [WP_013610990.1].
- 5-10-METHENYL-THF-GLU-N + H2O <-> FORMYL-THF-GLU-N + H+ in the system. methenyl tetrahydrofolate cyclohydrolase;methenyltetrahydrofolate cyclohydrolase;5,10-methenyltetrahydrofolate 5-hydrolase (decyclizing);5,10-methenyl-tetrahydropteroyl-[gamma-Glu] 5-hydrolase (decyclizing) (EC 3.5.4.9), encoded by ftcD [WP_013611054.1] or WP_041557033.1.

pyruvate fermentation to acetate II
- acetate + ATP <-> acetyl phosphate + ADP in the system. acetate kinase (EC 2.7.2.1), encoded by CKW01_RS03320 [WP_013610990.1].
- acetyl-CoA + phosphate <-> acetyl phosphate + CoA in the system. phosphate acetyltransferase;phosphotransacetylase (EC 2.3.1.8), encoded by pta [WP_013610991.1].

pyruvate fermentation to acetate IV
- acetate + ATP <-> acetyl phosphate + ADP in the system. acetate kinase (EC 2.7.2.1), encoded by CKW01_RS03320 [WP_013610990.1].
- acetyl-CoA + phosphate <-> acetyl phosphate + CoA in the system. phosphate acetyltransferase;phosphotransacetylase (EC 2.3.1.8), encoded by pta [WP_013610991.1].

8-amino-7-oxononanoate biosynthesis III
- pimeloyl-CoA + L-alanine + H+ -> 8-amino-7-oxononanoate + CO2 + CoA in the system. 8-amino-7-oxononanoate synthase (EC 2.3.1.47), encoded by CKW01_RS03685 [WP_013611060.1].

lipoate biosynthesis and incorporation I
- 3-methylcrotonoyl-CoA-carboxylase-lysine + Octanoyl-ACP -> Acyl carrier protein + Octanoylated-domains + H+ in the system. LIPoyl ligase 2;octanoyl transferase (EC 2.3.1.181), encoded by lipB [WP_013611155.1].
- Fe4S4-Cluster-Protein + Octanoylated-domains + 6 H+ + 2 Reduced-ferredoxins + 2 S-Adenosyl-L-methionine -> 2 5'-deoxyadenosine + 2 sulfide(2-) + (R)-N(6)-dihydrolipoyl-L-lysine residue + 4 Fe2+ + Iron-Sulfur-Cluster-Scaffold-Proteins + 2 L-methionine + 2 Oxidized-ferredoxins in the system. lipoyl synthase (EC 2.8.1.8), encoded by lipA [WP_013611154.1].

lipoate biosynthesis and incorporation II
- Fe4S4-Cluster-Protein + Octanoylated-domains + 6 H+ + 2 Reduced-ferredoxins + 2 S-Adenosyl-L-methionine -> 2 5'-deoxyadenosine + 2 sulfide(2-) + (R)-N(6)-dihydrolipoyl-L-lysine residue + 4 Fe2+ + Iron-Sulfur-Cluster-Scaffold-Proteins + 2 L-methionine + 2 Oxidized-ferredoxins in the system. lipoyl synthase (EC 2.8.1.8), encoded by lipA [WP_013611154.1].

lipoate biosynthesis and incorporation III (Bacillus)
- Fe4S4-Cluster-Protein + Octanoylated-domains + 6 H+ + 2 Reduced-ferredoxins + 2 S-Adenosyl-L-methionine -> 2 5'-deoxyadenosine + 2 sulfide(2-) + (R)-N(6)-dihydrolipoyl-L-lysine residue + 4 Fe2+ + Iron-Sulfur-Cluster-Scaffold-Proteins + 2 L-methionine + 2 Oxidized-ferredoxins in the system. lipoyl synthase (EC 2.8.1.8), encoded by lipA [WP_013611154.1].
- Gcv-H + Octanoyl-ACP -> Acyl carrier protein + N(6)-octanoyl-L-lysine residue + H+ in the system. octanoyl transferase (EC 2.3.1.181), encoded by lipB [WP_013611155.1]. PMID 23960015, 21338421.

S-methyl-5-thio-alpha-D-ribose 1-phosphate degradation I
- S-methyl-5-thio-alpha-D-ribose 1-phosphate -> 5-(methylsulfanyl)-ribulose 1-phosphate in the system. 5-methylthioribose-1-phosphate isomerase (EC 5.3.1.23), encoded by mtnA [WP_013612402.1].
- 2-oxoglutaramate + H2O -> 2-oxoglutarate + ammonium in the system. 2-oxoglutaramate amidase;2-oxoglutaramate omega-amidase;2-ketoglutaramate amidase (EC 3.5.1.111), encoded by CKW01_RS02180 [WP_013610775.1]. PMID 21288482.

S-methyl-5-thio-alpha-D-ribose 1-phosphate degradation II
- S-methyl-5-thio-alpha-D-ribose 1-phosphate -> 5-(methylsulfanyl)-ribulose 1-phosphate in the system. 5-methylthioribose-1-phosphate isomerase (EC 5.3.1.23), encoded by mtnA [WP_013612402.1].

nicotine degradation IV
- pseudooxynicotine + oxygen + H2O -> 4-oxo-4-(pyridin-3-yl)butanal + hydrogen peroxide + methylamine in the system. pesudooxynicotine oxidase;pseudooxynicotine oxidase (EC 1.4.3.24), encoded by ltrA [WP_013610569.1].
- 4-oxo-4-(pyridin-3-yl)butanal + NADP+ + H2O -> 4-oxo-4-(3-pyridyl)-butanoate + NADPH + 2 H+ in the system. 3-succinoylsemialdehyde-pyridine dehydrogenase (EC 1.2.1.83), encoded by ltrA [WP_013610569.1].

fatty acid elongation -- saturated
- 3-Oxoacyl-[acyl-carrier protein] + NADPH + H+ -> NADP+ + (R)-3-Hydroxyacyl-[acyl-carrier protein] in the system. NADPH-dependent beta-ketoacyl reductase;(3R)-3-hydroxyacyl-[acyl-carrier protein]:NADP+ oxidoreductase;3-oxoacyl-[ACP] reductase (EC 2.3.1.86, 2.3.1.85, 1.1.1.100), encoded by fabG [WP_013610994.1].
- NADH + H+ + trans-2,3-Dehydroacyl-[acyl-carrier protein] -> NAD+ + Saturated-Fatty-Acyl-ACPs in the system. enoyl-[acyl-carrier-protein] reductase (NADH);2,3,4-saturated-fatty-acid-[acp] reductase;2,3,4-saturated fatty acyl-[acp]:NAD+ oxidoreductase (EC 1.3.1.9), encoded by CKW01_RS03810 [WP_013611085.1].

nicotine degradation I (pyridine pathway)
- 2-oxoglutaramate + H2O -> 2-oxoglutarate + ammonium in the system. 2-oxoglutaramate amidase;2-oxoglutaramate omega-amidase;2-ketoglutaramate amidase (EC 3.5.1.111), encoded by CKW01_RS02180 [WP_013610775.1]. PMID 21288482.

lipoprotein posttranslational modification
- L-1-PHOSPHATIDYL-GLYCEROL + -Cys- -> a [prolipoprotein]-S-1,2-diacyl-sn-glyceryl-L-cysteine + H+ + sn-glycerol 1-phosphate in the system. phosphatidylglycerolmdashprolipoprotein diacylglyceryl transferase (EC 2.5.1.145), encoded by lgt [WP_013610802.1].

di-trans,poly-cis-undecaprenyl phosphate biosynthesis
- 8 isopentenyl diphosphate + (2E,6E)-farnesyl diphosphate -> 8 diphosphate + di-trans,octa-cis-undecaprenyl diphosphate in the system. di-trans,poly-cis-decaprenyl diphosphate:isopentenyl-diphosphate undecaprenylcistransferase (EC 2.5.1.31), encoded by CKW01_RS10975 [WP_013612346.1].
- di-trans,octa-cis-undecaprenyl diphosphate + H2O -> di-trans,octa-cis-undecaprenyl phosphate + H+ + phosphate in the system. undecaprenyl pyrophosphate phosphatase (EC 3.6.1.27), encoded by CKW01_RS16395 [WP_041557004.1].

cis-vaccenate biosynthesis
- 3-oxo-cis-vaccenoyl-ACPs + NADPH + H+ -> NADP+ + (R)-3-hydroxy-cis-vacc-11-enoyl-[acp] in the system. 3-oxo-cis-vaccenoyl-[acp] reductase (EC 1.1.1.100), encoded by fabG [WP_013610994.1].
- NADH + H+ + a ( 2-trans-11-cis)-octadeca-2,11-dienoyl-[acyl-carrier protein] -> Cis-vaccenoyl-ACPs + NAD+ in the system. cis-vaccen-2-enoyl-[acp] reductase (EC 1.3.1.9), encoded by CKW01_RS03810 [WP_013611085.1].

glyoxylate assimilation
- 3-oxopropanoate + NADPH + H+ -> 3-hydroxypropanoate + NADP+ in the system. malonic semialdehyde reductase;malonate semialdehyde reductase;3-hydroxypropionate:NADP+ oxidoreductase (EC 1.1.1.298), encoded by CKW01_RS05675 [WP_013611415.1].

uracil degradation III
- 3-oxopropanoate + NADPH + H+ -> 3-hydroxypropanoate + NADP+ in the system. malonic semialdehyde reductase;malonate semialdehyde reductase;3-hydroxypropionate:NADP+ oxidoreductase (EC 1.1.1.298), encoded by CKW01_RS05675 [WP_013611415.1].

fatty acid biosynthesis initiation II
- acetyl-CoA + Acyl carrier protein <-> Acetyl-ACP + CoA in the system. [acyl-carrier-protein] S-acetyltransferase;acetyl CoA:ACP transacylase;acetyl-CoA:ACP transacylase (EC 2.3.1.86, 2.3.1.85, 2.3.1.38), encoded by CKW01_RS12835 [WP_013612693.1] or WP_041557182.1.

superpathway of fatty acid biosynthesis initiation (E. coli)
- acetyl-CoA + Acyl carrier protein <-> Acetyl-ACP + CoA in the system. [acyl-carrier-protein] S-acetyltransferase;acetyl CoA:ACP transacylase;acetyl-CoA:ACP transacylase (EC 2.3.1.86, 2.3.1.85, 2.3.1.38), encoded by CKW01_RS12835 [WP_013612693.1] or WP_041557182.1.

aminopropanol phosphate biosynthesis I
- L-threonine 3-O-phosphate + H+ -> CO2 + (R)-1-amino-2-propanol O-2-phosphate in the system. L-threonine-O-3-phosphate decarboxylase;threonine-phosphate decarboxylase (EC 4.1.1.81), encoded by CKW01_RS12500 [WP_013612632.1].

ornithine lipid biosynthesis
- L-ornithine + (R)-3-Hydroxyacyl-[acyl-carrier protein] -> Acyl carrier protein + LYSO-ORNITHINE-LIPIDS + H+ in the system. L-ornithine N 3-hydroxy acyltransferase (EC 2.3.2.30), encoded by CKW01_RS05380 [WP_013611357.1] or CKW01_RS11690 [WP_013612478.1].

phosphopantothenate biosynthesis I
- 3-methyl-2-oxobutanoate + (-)CH2H4folate + H2O <-> 2-dehydropantoate + H4PteGlun in the system. 3-methyl-2-oxobutanoate hydroxymethyltransferase;ketopantoate hydroxymethyltransferase (EC 2.1.2.11), encoded by panB [WP_013610836.1].
- ATP + beta-alanine + (R)-pantoate -> AMP + (R)-pantothenate + diphosphate + H+ in the system. pantoate:beta-alanine ligase;pantoate beta-alanine ligase;pantothenate synthetase (EC 6.3.2.1), encoded by panC [WP_013612913.1].

gondoate biosynthesis (anaerobic)
- 2E-11Z-icosa-2-11-dienoyl-ACPs + NADH + H+ -> 11Z-icos-11-enoyl-ACPs + NAD+ in the system. (2E,11Z)-icosa-2,11-dienoyl-[acp] reductase (EC 1.3.1.9), encoded by CKW01_RS08800 [WP_013611960.1].
- Malonyl-acyl-carrierprotein- + O-(S-(9Z)-octadecenoylpantetheine-4'-phosphoryl)-L-serine residue + H+ -> 11Z-3-oxo-icos-11-enoyl-ACPs + Acyl carrier protein + CO2 in the system. (11Z)-3-oxo-icos-11-enoyl-[acp] synthase (EC 2.3.1.179, 2.3.1.41), encoded by fabF [WP_013613134.1]. PMID 11566998.

ethylene biosynthesis V (engineered)
- 2-phospho-D-glycerate <-> 3-phospho-D-glycerate in the system. 2,3-bisphosphoglycerate-independent phosphoglycerate mutase;2,3-bisphosphoglycerate-dependent phosphoglycerate mutase;cofactor-independent phosphoglycerate mutase (EC 5.4.2.12), encoded by gpmI [WP_013613499.1].
- 2-phospho-D-glycerate <-> phosphoenolpyruvate + H2O in the system. enolase;phosphoglycerate enolase;phosphopyruvate hydratase (EC 4.2.1.11), encoded by eno [WP_013612491.1].

NADH repair
- (R)-NADHX -> (S)-NADHX in the system. NADHX epimerase (EC 5.1.99.6), encoded by CKW01_RS05065 [WP_013611303.1]. PMID 21994945.

androstenedione degradation
- ATP + CoA + 3-[(3aS,4S,7aS)-7a-methyl-1,5-dioxo-octahydro-1H-inden-4-yl]propanoate -> AMP + 3-[(3aS,4S,7aS)-7a-methyl-1,5-dioxo-octahydro-1H-inden-4-yl]propanoyl-CoA + diphosphate in the system. 3-[(3aS,4S,7aS)-7a-methyl-1,5-dioxo-octahydro-1H-inden-4-yl]propanoyl:CoA ligase;acyl-CoA synthetase (EC 6.2.1.41), encoded by CKW01_RS02640 [WP_083813712.1].

aerobic respiration I (cytochrome c)
- 2 Cytochromes-C-Oxidized + UQH2 <-> 2 A-REDUCED-TORY-PROTEIN + 2 H+ + UQ in the system. ubiquinol-cytochrome C oxidoreductase;ubiquinolmdashcytochrome-c reductase;ubiquinol-cytochrome c oxidoreductase, encoded by CKW01_RS18065 [WP_013613675.1].
- NADH + H+ + UQ <-> NAD+ + UQH2 in the system. NADH:ubiquinone oxidoreductase (H+-transporting);NADH dehydrogenase;NADH-ubiquinone oxidoreductase;proton-translocating NADH-quinone oxidoreductase (EC 7.1.1.2), encoded by CKW01_RS01225 [WP_013610596.1] or CKW01_RS07315 [WP_013611694.1] or CKW01_RS07320 [WP_013611695.1] or CKW01_RS07355 [WP_013611702.1].

aerobic respiration II (cytochrome c) (yeast)
- 2 Cytochromes-C-Oxidized + UQH2 <-> 2 A-REDUCED-TORY-PROTEIN + 2 H+ + UQ in the system. ubiquinol-cytochrome C oxidoreductase;ubiquinolmdashcytochrome-c reductase;ubiquinol-cytochrome c oxidoreductase, encoded by CKW01_RS18065 [WP_013613675.1].

ammonia oxidation IV (autotrophic ammonia oxidizers)
- 2 Cytochromes-C-Oxidized + UQH2 <-> 2 A-REDUCED-TORY-PROTEIN + 2 H+ + UQ in the system. ubiquinol-cytochrome C oxidoreductase;ubiquinolmdashcytochrome-c reductase;ubiquinol-cytochrome c oxidoreductase, encoded by CKW01_RS18065 [WP_013613675.1].

acetate formation from acetyl-CoA (succinate)
- acetate + succinyl-CoA <-> acetyl-CoA + succinate in the system. succinyl-CoA:CoA transferase;succinyl-CoA:acetate CoA-transferase;acetyl:succinate CoA-transferase (EC 2.8.3.18), encoded by CKW01_RS06950 [WP_013611627.1].

acetyl-CoA fermentation to butanoate II
- butanoyl-CoA + ETF-Oxidized + H+ <-> crotonyl-CoA + ETF-Reduced in the system. butyryl-CoA dehydrogenase;butanoyl-CoA dehydrogenase (EC 1.3.8.1), encoded by CKW01_RS10455 [WP_013612253.1] or CKW01_RS16170 [WP_013613326.1]. PMID 13130521, 13319294, 13130522, 7601336.

L-aspartate biosynthesis
- 2-oxoglutarate + L-aspartate <-> L-glutamate + oxaloacetate in the system. aspartate aminotransferase;aspartate transaminase (EC 2.6.1.1), encoded by CKW01_RS02535 [WP_013610842.1].

L-aspartate degradation I
- 2-oxoglutarate + L-aspartate <-> L-glutamate + oxaloacetate in the system. aspartate aminotransferase;aspartate transaminase (EC 2.6.1.1), encoded by CKW01_RS02535 [WP_013610842.1].

L-aspartate degradation II
- 2-oxoglutarate + L-aspartate <-> L-glutamate + oxaloacetate in the system. aspartate aminotransferase;aspartate transaminase (EC 2.6.1.1), encoded by CKW01_RS02535 [WP_013610842.1].
- (S)-malate + NAD+ <-> NADH + oxaloacetate + H+ in the system. malate dehydrogenase;malate dehydrogenase (NAD-linked);malate dehydrogenase (NAD) (EC 1.1.1.37), encoded by mdh [WP_013613431.1].

chitin degradation II (Vibrio)
- N,N',N''-triacetylchitotriose + H2O -> Chitobiose + N-Acetyl-D-glucosamine in the system. beta-N-acetylglucosaminidase (EC 3.2.1.52), encoded by WP_013610691.1 or CKW01_RS12485 [WP_013612629.1] or CKW01_RS12480 [WP_041557387.1]. PMID 8969205, 17933912.

methylthiopropanoate degradation I (cleavage)
- 3-(methylsulfanyl)propanoyl-CoA + ETF-Oxidized + H+ -> 3-(methylsulfanyl)acryloyl-CoA + ETF-Reduced in the system. 3-(methylsulfanyl)propanoyl-CoA dehydrogenase, encoded by CKW01_RS11040 [WP_013612357.1]. PMID 21562561.

(5Z)-dodecenoate biosynthesis I
- NADH + H+ + O-[S-(2E,5Z-dodecadienoylpantetheine)-4'-phosphoryl]-L-serine residue -> Cis-Delta5-dodecenoyl-ACPs + NAD+ in the system. cis-Delta5-dodecenoyl-[acp]:NAD+ oxidoreductase (EC 1.3.1.9), encoded by CKW01_RS03810 [WP_013611085.1].
- NADPH + H+ + O-[S-3-oxo-(5Z-dodecenoylpantetheine)-4'-phosphoryl]-L-serine residue -> NADP+ + O-[S-(3R)-hydroxy-(5Z)-dodecenoylpantetheine-4'-phosphoryl]-L-serine residue in the system. 3-oxo-cis-Delta5-dodecenoyl-[acp] reductase (EC 1.1.1.100), encoded by fabG [WP_013610994.1].

(5Z)-dodecenoate biosynthesis II
- NADH + H+ + O-[S-(2E,5Z-dodecadienoylpantetheine)-4'-phosphoryl]-L-serine residue -> Cis-Delta5-dodecenoyl-ACPs + NAD+ in the system. cis-Delta5-dodecenoyl-[acp]:NAD+ oxidoreductase (EC 1.3.1.9), encoded by CKW01_RS03810 [WP_013611085.1].
- NADPH + H+ + O-[S-3-oxo-(5Z-dodecenoylpantetheine)-4'-phosphoryl]-L-serine residue -> NADP+ + O-[S-(3R)-hydroxy-(5Z)-dodecenoylpantetheine-4'-phosphoryl]-L-serine residue in the system. 3-oxo-cis-Delta5-dodecenoyl-[acp] reductase (EC 1.1.1.100), encoded by fabG [WP_013610994.1].

fatty acid biosynthesis (plant mitochondria)
- Acyl carrier protein + malonyl-CoA -> CoA + Malonyl-acyl-carrierprotein- in the system. malonyl CoA-acyl carrier protein transacylase;[acyl-carrier-protein] S-malonyltransferase;[acp] S-malonyltransferase;malonyl-CoA:ACP transacylase;[acyl-carrier protein] S-malonyltransferase;malonyl CoA-acyl carrier protein transacylase, mitochondrial;malonyl-CoA:[acyl-carrier protein] S-malonyltransferase (EC 2.3.1.86, 2.3.1.85, 2.3.1.39), encoded by CKW01_RS15250 [WP_013613159.1] or fabD [WP_013613646.1].

fatty acid biosynthesis initiation I
- Acyl carrier protein + malonyl-CoA -> CoA + Malonyl-acyl-carrierprotein- in the system. malonyl CoA-acyl carrier protein transacylase;[acyl-carrier-protein] S-malonyltransferase;[acp] S-malonyltransferase;malonyl-CoA:ACP transacylase;[acyl-carrier protein] S-malonyltransferase;malonyl CoA-acyl carrier protein transacylase, mitochondrial;malonyl-CoA:[acyl-carrier protein] S-malonyltransferase (EC 2.3.1.86, 2.3.1.85, 2.3.1.39), encoded by CKW01_RS15250 [WP_013613159.1] or fabD [WP_013613646.1].
- acetyl-CoA + Malonyl-acyl-carrierprotein- + H+ -> Acetoacetyl-ACP + CO2 + CoA in the system. acetoacyl-[acp] synthase;beta-ketoacyl-ACP synthase;beta-ketoacyl-[acp] synthase;beta-ketoacyl-[acyl-carrier-protein] synthase (EC 2.3.1.180), encoded by CKW01_RS12835 [WP_013612693.1] or WP_041557182.1.